One subsystem of ML_bin_9_pep (JianfengLiu1/Biohydrogen_GEMs_iMeta), a genome-scale metabolic model of an organism or community that the file does not name: 5 reactions and 3 genes.
The model file names no subsystems; reactions are grouped by the subsystem or pathway that their identifiers have in BiGG, VMH, KEGG or MetaCyc, so a group may be only a fragment of its pathway.

1. Acetyl-CoA C-acyltransferase (butanoyl-CoA) (r), EC 2.3.1.16, 2.3.1.9
   Acetyl-CoA + Butanoyl-CoA ⇌ 3-Oxohexanoyl-CoA + CoA  (cytosol)

2. Acetyl-CoA C-acyltransferase (hexanoyl-CoA) (r), EC 2.3.1.9
   Acetyl-CoA + Hexanoyl-CoA (n-C6:0CoA) ⇌ 3-Oxooctanoyl-CoA + CoA  (cytosol)

3. 3-hydroxyacyl-CoA dehydrogenase (3-oxooctanoyl-CoA), EC 1.1.1.211, 1.1.1.35
   3-Oxooctanoyl-CoA + H+ + NADH ⇌ (S)-3-Hydroxyoctanoyl-CoA + NAD+  (cytosol)

4. 3-hydroxyacyl-CoA dehydratase (3-hydroxyoctanoyl-CoA), EC 4.2.1.17, 4.2.1.74
   (S)-3-Hydroxyoctanoyl-CoA ⇌ H2O + Trans-Oct-2-enoyl-CoA  (cytosol)

5. Acetyl-CoA carboxylase, EC 6.4.1.2
   Acetyl-CoA + ATP + Bicarbonate → ADP + H+ + Malonyl CoA + Phosphate  (cytosol)
   Genes: ML_bin_9_GM001992 or (ML_bin_9_GM001549 and ML_bin_9_GM001991) or (ML_bin_9_GM001549 and ML_bin_9_GM001991 and ML_bin_9_GM001992)

Subsystem: Membrane Lipid Metabolism